# Cardiolipin Biosynthesis CL(16:0/18:2(9Z,12Z)/18:2(9Z,12Z)/18:1(9Z)) (SMP0077481, PW078497)

Organism: Bos taurus
Category: Metabolic

## Summary
Cardiolipin (CL) is an important component of the inner mitochondrial membrane where it constitutes about 20% of the total lipid composition. It is essential for the optimal function of numerous enzymes that are involved in mitochondrial energy metabolism. (Wikipedia) Cardiolipin biosynthesis occurs mainly in the mitochondria, but there also exists an alternative synthesis route for CDP-diacylglycerol that takes place in the endoplasmic reticulum. This second route may supplement this pathway. All membrane-localized enzymes are coloured dark green in the image. First, dihydroxyacetone phosphate (or glycerone phosphate) from glycolysis is used by the cytosolic enzyme glycerol-3-phosphate dehydrogenase [NAD(+)] to synthesize sn-glycerol 3-phosphate. Second, the mitochondrial outer membrane enzyme glycerol-3-phosphate acyltransferase esterifies an acyl-group to the sn-1 position of sn-glycerol 3-phosphate to form 1-acyl-sn-glycerol 3-phosphate (lysophosphatidic acid or LPA). Third, the enzyme 1-acyl-sn-glycerol-3-phosphate acyltransferase converts LPA into phosphatidic acid (PA or 1,2-diacyl-sn-glycerol 3-phosphate) by esterifying an acyl-group to the sn-2 position of the glycerol backbone. PA is then transferred to the inner mitochondrial membrane to continue cardiolipin synthesis. Fourth, magnesium-dependent phosphatidate cytidylyltransferase catalyzes the conversion of PA into CDP-diacylglycerol. Fifth, CDP-diacylglycerol--glycerol-3-phosphate 3-phosphatidyltransferase synthesizes phosphatidylglycerophosphate (PGP). Sixth, phosphatidylglycerophosphatase and protein-tyrosine phosphatase dephosphorylates PGP to form phosphatidylglycerol (PG). Last, cardiolipin synthase catalyzes the synthesis of cardiolipin by transferring a phosphatidyl group from a second CDP-diacylglycerol to PG. It requires a divalent metal cation cofactor.

## Proteins
Glycerol-3-phosphate dehydrogenase [NAD(+)], cytoplasmic (GPD1, Q5EA88); Phosphatidate cytidylyltransferase 2 (CDS2, A0JNC1); Dihydroxyacetone phosphate acyltransferase (GNPAT, A4IF87); CDP-diacylglycerol--glycerol-3-phosphate 3-phosphatidyltransferase, mitochondrial (PGS1, Q2KJ28); CRLS1 protein (CRLS1, A5PJS7); Protein tyrosine phosphatase, mitochondrial 1 (PTPMT1, Q2NKZ7); 1-acyl-sn-glycerol-3-phosphate acyltransferase delta (AGPAT4, Q5E9R2)

## Metabolites
CDP-DG(16:0/18:2(9Z,12Z)); CDP-DG(18:2(9Z,12Z)/18:1(9Z)); CL(16:0/18:2(9Z,12Z)/18:2(9Z,12Z)/18:1(9Z)); Coenzyme A; Cytidine monophosphate; Cytidine triphosphate; Dihydroxyacetone phosphate; Glycerol 3-phosphate; Hydrogen Ion; LPA(16:0/0:0); Linoleoyl-CoA; NAD; NADH; PA(16:0/18:2(9Z,12Z)); PG(16:0/18:2(9Z,12Z)); PGP(16:0/18:2(9Z,12Z)); Palmityl-CoA; Phosphate; Pyrophosphate; Water

## Reactions
1. NADH + Dihydroxyacetone phosphate + Hydrogen Ion => NAD + Glycerol 3-phosphate; enzyme: Glycerol-3-phosphate dehydrogenase [NAD(+)], cytoplasmic (GPD1)
2. Palmityl-CoA + Glycerol 3-phosphate => Coenzyme A + LPA(16:0/0:0); enzyme: Dihydroxyacetone phosphate acyltransferase (GNPAT)
3. Linoleoyl-CoA + LPA(16:0/0:0) => Coenzyme A + PA(16:0/18:2(9Z,12Z)); enzyme: 1-acyl-sn-glycerol-3-phosphate acyltransferase delta (AGPAT4)
4. Transport: PA(16:0/18:2(9Z,12Z)) [Mitochondrial Outer Membrane] => PA(16:0/18:2(9Z,12Z)) [Mitochondrial Inner Membrane]
5. Cytidine triphosphate + PA(16:0/18:2(9Z,12Z)) => CDP-DG(16:0/18:2(9Z,12Z)) + Pyrophosphate; enzyme: Phosphatidate cytidylyltransferase 2 (CDS2); EC 2.7.7.41
6. CDP-DG(16:0/18:2(9Z,12Z)) + Glycerol 3-phosphate => Cytidine monophosphate + PGP(16:0/18:2(9Z,12Z)); enzyme: CDP-diacylglycerol--glycerol-3-phosphate 3-phosphatidyltransferase, mitochondrial (PGS1); EC 2.7.8.5
7. Water + PGP(16:0/18:2(9Z,12Z)) => PG(16:0/18:2(9Z,12Z)) + Phosphate; enzyme: Protein tyrosine phosphatase, mitochondrial 1 (PTPMT1)
8. CDP-DG(18:2(9Z,12Z)/18:1(9Z)) + PG(16:0/18:2(9Z,12Z)) => Cytidine monophosphate + CL(16:0/18:2(9Z,12Z)/18:2(9Z,12Z)/18:1(9Z)); enzyme: CRLS1 protein (CRLS1)

## Linked pathways
Glycolysis via Dihydroxyacetone phosphate